Propanoate metabolism in Streptococcus pneumoniae TCH8431/19A
Subsystem of 525381.4 (emmamglass/PATHGENN), a genome-scale metabolic model of Streptococcus pneumoniae TCH8431/19A. It holds 4 reactions and 7 genes.
The model file names no subsystems; reactions are grouped by the subsystem or pathway that their identifiers have in BiGG, VMH, KEGG or MetaCyc, so a group may be only a fragment of its pathway.
Identifiers like achr:C2U31_11105 are KEGG genes, often of other species, which seem to stand in for this genome's matching genes.

1. ATP:propanoate phosphotransferase (rxn28091_c), EC 2.7.2.1, 2.7.2.15
   Propionate + ATP <=> Propionyl phosphate + ADP  (cytosol)
   Genes: achr:C2U31_11105 or spx:SPG_1958

2. PTAALT-RXN (rxn28107_c), EC 2.3.1.-, 2.3.1.222, 2.3.1.8
   Phosphate + Propionyl-CoA <=> CoA + Propionyl phosphate  (cytosol)
   Genes: spn:SP_1100 or fop:FNB79_15840

3. 2-Hydroxybutyrate:NAD+ oxidoreductase (rxn00741_c), EC 1.1.1.27
   2-Hydroxybutyrate + NAD <=> NADH + H+ + 2-Oxobutyrate  (cytosol)
   Genes: spn:SP_1220

4. 2-Oxobutanoate formate lyase (rxn35425_c), EC 2.3.1.-, 2.3.1.54
   2-Oxobutyrate + CoA <=> Propionyl-CoA + Formate  (cytosol)
   Genes: snt:SPT_0498 or spd:SPD_0235